One subsystem of Betaproteobacteria_bacterium (AuReMe/HoloInteract), a genome-scale metabolic model of Betaproteobacteria bacterium: 12 reactions and 5 genes.

- an acetyl-[acp] + a malonyl-[acp] + H+ => a soluble [acyl-carrier protein] + an acetoacetyl-[acp] + CO2 in the cytosol. beta-ketoacyl-ACP synthase II, encoded by IPN24_14055.
- an acetoacetyl-[acp] + NADPH + H+ => a (3R)-3-hydroxybutanoyl-[acp] + NADP+ in the cytosol. acetoacetyl-[acyl-carrier protein] reductase, encoded by (IPN24_14065) or (IPN24_05075).
- a (3R)-3-hydroxybutanoyl-[acp] => H2O + a (2E)-but-2-enoyl-[acp] in the cytosol. (3R)-3-hydroxybutanoyl-[acyl-carrier-protein] hydratase, encoded by IPN24_14910.
- a (2E)-but-2-enoyl-[acp] + NADPH + H+ => a butanoyl-[acp] + NADP+ in the cytosol. crotonyl-[acyl-carrier protein] reductase (NADP), encoded by IPN24_19870.
- a butanoyl-[acp] + a malonyl-[acp] + H+ => a 3-oxohexanoyl-[acp] + CO2 + a soluble [acyl-carrier protein] in the cytosol. 3-oxo-hexanoyl-[acyl-carrier protein] synthase, encoded by IPN24_14055.
- a 3-oxohexanoyl-[acp] + NADPH + H+ => a (3R)-3-hydroxyhexanoyl-[acp] + NADP+ in the cytosol. 3-hydroxyhexanoyl-[acyl-carrier protein] reductase, encoded by (IPN24_14065) or (IPN24_05075).
- a (3R)-3-hydroxyhexanoyl-[acp] => a (2E)-hex-2-enoyl-[acp] + H2O in the cytosol. 3-hydroxyacyl-ACP dehydratase FabZ, encoded by IPN24_14910.
- a (2E)-hex-2-enoyl-[acp] + NADPH + H+ => a hexanoyl-[acp] + NADP+ in the cytosol. trans hex-2-enoyl-[acp] reductase, encoded by IPN24_19870.
- a hexanoyl-[acp] + a malonyl-[acp] + H+ => a 3-oxooctanoyl-[acp] + CO2 + a soluble [acyl-carrier protein] in the cytosol. 3-oxo-octanoyl-[acyl-carrier protein] synthase, encoded by IPN24_14055.
- a 3-oxooctanoyl-[acp] + NADPH + H+ => a (3R)-3-hydroxyoctanoyl-[acp] + NADP+ in the cytosol. 3-oxo-octanoyl-[acyl-carrier protein] reductase, encoded by (IPN24_14065) or (IPN24_05075).
- a (3R)-3-hydroxyoctanoyl-[acp] => a (2E)-oct-2-enoyl-[acp] + H2O in the cytosol. 3-hydroxyacyl-ACP dehydratase FabZ, encoded by IPN24_14910.
- a (2E)-oct-2-enoyl-[acp] + NADPH + H+ => an octanoyl-[acp] + NADP+ in the cytosol. trans oct-2-enoyl-[acyl-carrier protein] reductase, encoded by IPN24_19870.

Genes: IPN24_14055, IPN24_14910, IPN24_14065, IPN24_05075, IPN24_19870

Subsystem: octanoyl-[acyl-carrier protein] biosynthesis (mitochondria, yeast)